Inositol phosphate metabolism in Citrobacter sp A1
Subsystem of AGORA2 Citrobacter sp A1, a genome-scale metabolic model of Citrobacter sp A1, version 2.01. It holds 8 reactions and 5 genes.

1. 2-Inosose dehydratase (2INSD), EC 4.2.1.44
   2-Inosose -> D-2,3-Diketo 4-deoxy-epi-inositol + Water  (cytosol)
   Genes: WYG_RS15630

2. D-2,3-Diketo 4-deoxy-epi-inositol dehydratase (DKDID), EC 3.7.1
   D-2,3-Diketo 4-deoxy-epi-inositol + Water -> 2-deoxy-5-keto-D-gluconic acid + proton  (cytosol)
   Genes: WYG_RS15665

3. 5-deoxy-glucuronate isomerase (EC 5.3.1.-) (5DGCLURI), EC 5.3.1.30
   5-Deoxy glucuronic acid <-> 2-deoxy-5-keto-D-gluconic acid  (cytosol)
   Genes: WYG_RS15625

4. 2-Deoxy-5-Keto-D-gluconate kinase (D5KGK), EC 2.7.1.92
   ATP + 2-deoxy-5-keto-D-gluconic acid -> ADP + 6-phosphonato-5-dehydro-2-deoxy-D-gluconate(3-) + proton  (cytosol)
   Genes: WYG_RS15635 and WYG_RS15625

5. D-2,3-Dikety 4-deoxy-epi-inisitol dehydratase (DKDID2), EC 3.7.1.22
   D-2,3-Diketo 4-deoxy-epi-inositol + Water -> 5-Deoxy glucuronic acid + proton  (cytosol)
   Genes: WYG_RS15665

6. Myo-Inositol 1-Phosphatase (MI1PP), EC 3.1.3.25
   Water + 1D-myo-inositol 1-phosphate(2-) -> myo-inositol + hydrogenphosphate  (cytosol)
   Genes: WYG_RS23405

7. Myo-Inositol 3-Phosphatase (MI3PP), EC 3.1.3.25
   Water + 1D-myo-inositol 3-phosphate(2-) -> myo-inositol + hydrogenphosphate  (cytosol)
   Genes: WYG_RS23405

8. Myo-Inositol 4-Phosphatase (MI4PP), EC 3.1.3.25
   Water + 1D-myo-inositol 4-phosphate(2-) -> myo-inositol + hydrogenphosphate  (cytosol)
   Genes: WYG_RS23405

Genes: WYG_RS15630, WYG_RS15625, WYG_RS15635, WYG_RS15665, WYG_RS23405